De Novo Triacylglycerol Biosynthesis TG(i-24:0/i-13:0/19:0) (SMP0043009, PW043913)

Organism: Homo sapiens
Category: Metabolic

Description:
A triglyceride (TG, triacylglycerol, TAG, or triacylglyceride) is an ester derived from glycerol and three fatty acids. Triglycerides are the main constituents of body fat in humans and other animals, as well as vegetable fat. They are also present in the blood to enable the bidirectional transference of adipose fat and blood glucose from the liver, and are a major component of human skin oils. (Wikipedia) De novo biosynthesis of triglycerides is also known as the phosphatidic acid pathway, and it is mainly associated with the liver and adipose tissue. All membrane-localized enzymes are coloured dark green in the image. First, dihydroxyacetone phosphate (or glycerone phosphate) from glycolysis is used by the cytosolic enzyme glycerol-3-phosphate dehydrogenase [NAD(+)] to synthesize sn-glycerol 3-phosphate. Second, the mitochondrial outer membrane enzyme glycerol-3-phosphate acyltransferase esterifies an acyl-group to the sn-1 position of sn-glycerol 3-phosphate to form 1-acyl-sn-glycerol 3-phosphate (lysophosphatidic acid or LPA). The next three steps are localized to the endoplasmic reticulum membrane. The enzyme 1-acyl-sn-glycerol-3-phosphate acyltransferase converts LPA into phosphatidic acid (1,2-diacyl-sn-glycerol 3-phosphate) by esterifying an acyl-group to the sn-2 position of the glycerol backbone. Next, magnesium-dependent phosphatidate phosphatase catalyzes the conversion of phosphatidic acid into diacylglycerol. Last, the enzyme diacylglycerol O-acyltransferase synthesizes triacylglycerol from diacylglycerol and a fatty acyl-CoA.

Proteins:
Glycerol-3-phosphate acyltransferase 1, mitochondrial (GPAM, Q9HCL2); Glycerol-3-phosphate dehydrogenase [NAD(+)], cytoplasmic (GPD1, P21695); 1-acyl-sn-glycerol-3-phosphate acyltransferase alpha (AGPAT1, Q99943); Diacylglycerol O-acyltransferase 1 (DGAT1, O75907); Phosphatidate phosphatase LPIN1 (LPIN1, Q14693)

Metabolites:
Coenzyme A; DG(i-24:0/i-13:0/0:0); Dihydroxyacetone phosphate; Glycerol 3-phosphate; Hydrogen Ion; Isotetracosanoyl-CoA; Isotridecanoyl-CoA; LPA(i-24:0/0:0); NAD; NADH; Nonadecanoyl-CoA; PA(i-24:0/i-13:0); Phosphate; TG(i-24:0/i-13:0/19:0); Water

Reactions:
1. NADH + Dihydroxyacetone phosphate + Hydrogen Ion => NAD + Glycerol 3-phosphate; catalysed by Glycerol-3-phosphate dehydrogenase [NAD(+)], cytoplasmic (GPD1)
2. Isotetracosanoyl-CoA + Glycerol 3-phosphate => Coenzyme A + LPA(i-24:0/0:0); catalysed by Glycerol-3-phosphate acyltransferase 1, mitochondrial (GPAM)
3. LPA(i-24:0/0:0) + Isotridecanoyl-CoA => Coenzyme A + PA(i-24:0/i-13:0); catalysed by 1-acyl-sn-glycerol-3-phosphate acyltransferase alpha (AGPAT1)
4. Water + PA(i-24:0/i-13:0) => Phosphate + DG(i-24:0/i-13:0/0:0); catalysed by Phosphatidate phosphatase LPIN1 (LPIN1)
5. Nonadecanoyl-CoA + DG(i-24:0/i-13:0/0:0) => Coenzyme A + TG(i-24:0/i-13:0/19:0); catalysed by Diacylglycerol O-acyltransferase 1 (DGAT1)

Linked pathways:
Glycolysis via Dihydroxyacetone phosphate

References:
PMID 18238778, PMID 21873652, PMID 16214399, PMID 8944226, PMID 24549054, PMID 7772607, PMID 14702039, PMID 17974005